Pathway: Sphingolipid metabolism - Erythrobacter sp. SDW2
KEGG pathway erys00600
Organism: Erythrobacter sp. SDW2 (Prokaryotes > Bacteria > Alphaproteobacteria > Erythrobacter)
Genes are placed on KEGG's reference pathway by orthology. The organism may not use every step.
Only part of this genome's gene assignments is listed here.
Class: Metabolism > Lipid metabolism

[Reactions]
* Digalactosylceramide => Galactosylceramide. Digalactosylceramide + H2O <=> Galactosylceramide + D-Galactose (R04019, EC 3.2.1.22). Catalysed by alpha-galactosidase: LY632_12275.
* alpha-D-Galactosyl-(1->4)-beta-D-galactosyl-(1->4)-beta-D-glucosyl-(1<->1)-ceramide => Lactosylceramide. alpha-D-Galactosyl-(1->4)-beta-D-galactosyl-(1->4)-beta-D-glucosyl-(1<->1)-ceramide + H2O <=> D-Galactose + Lactosylceramide (R03618, EC 3.2.1.22). Catalysed by alpha-galactosidase: LY632_12275.
